428 (emmaatlls/git_repository_emma): genome-scale metabolic model of an organism or community that the file does not name
File 428.xml in the GitHub repository emmaatlls/git_repository_emma.

The model has 2750 reactions, 1790 metabolites and 1347 genes. Metabolites by compartment: cytosol 1148, periplasm 334, extracellular space 308.
The model file names no subsystems; reactions are grouped by the subsystem or pathway that their identifiers have in BiGG, VMH, KEGG or MetaCyc, so a group may be only a fragment of its pathway.

Subsystems (reactions, genes):
- Reactions with no subsystem: 322, 23
- Transport, Inner Membrane: 250, 188
- Fatty Acid Metabolism: 136, 13
- Alternate Carbon Metabolism: 130, 132
- Transport: 122, 110
- Cofactor and Prosthetic Group Biosynthesis: 120, 119
- Transport, Outer Membrane Porin: 117, 6
- Glycerophospholipid metabolism: 115, 28
- Nucleotide Salvage Pathway: 98, 97
- Transport, Outer Membrane: 92, 18
- PHAs Metabolism: 90, 3
- Inorganic Ion Transport and Metabolism: 68, 73
- Membrane Lipid Metabolism: 55, 36
- Cell Envelope Biosynthesis: 43, 45
- Arginine and proline metabolism: 43, 43
- Oxidative Phosphorylation: 42, 72
- Murein Recycling: 35, 35
- Transport, extracellular: 32, 21
- Purine and Pyrimidine Biosynthesis: 28, 32
- Valine, leucine, and isoleucine metabolism: 24, 34
- Transport, ABC system: 24, 33
- Tyrosine, Tryptophan, and Phenylalanine Metabolism: 23, 29
- Cysteine Metabolism: 20, 29
- Glycolysis / Gluconeogenesis: 20, 28
- Pyruvate metabolism: 17, 17
- Transport, solvent extrusion: 17, 11
- Aromatic Compounds Degradation, B Ketoadipate pathway: 16, 10
- Murein Biosynthesis: 16, 11
- Methionine Metabolism: 16, 22
- Threonine and Lysine Metabolism: 16, 23
- Histidine metabolism: 16, 18
- Lysine metabolism: 15, 14
- Exchange and demand reactions: 15, 0
- Citric Acid Cycle: 15, 24
- Alternate Carbon and Nitrogen source, Dipeptide Metabolism: 14, 2
- Butanoate metabolism: 14, 20
- Amino Acid Metabolism: 14, 5
- Folate Metabolism: 14, 16
- Nitrogen metabolism: 12, 12
- Pentose phosphate pathway: 12, 10
- Lipids: 11, 8
- Carbohydrates and related molecules: 11, 6
- ATP-driven transport: 11, 17
- Iron uptake and metabolism: 11, 10
- Xenobiotic tolerance: 11, 8
- Glycine and Serine Metabolism: 11, 21
- Lipopolysaccharide Biosynthesis / Recycling: 11, 11
- 4 hydroxyphenylacetate catabolism: 9, 8
- Valine, leucine and isoleucine degradation: 9, 18
- Alanine and Aspartate Metabolism: 9, 17
- Amino acids and related molecules: 9, 5
- Alternate Carbon and Nitrogen source, Amines and Polyamines Metabolism: 9, 5
- Alternate Carbon and Nitrogen source, D Amino acids Metabolism: 8, 3
- Alternate Carbon, Levulinate Metabolism: 8, 2
- Anaplerotic Reactions: 8, 9
- Metabolite Repair: 8, 2
- Propanoate metabolism: 7, 7
- Secondary transporters: 7, 4
- Fatty Acid Degradation: 7, 10
- Nucleotide Metabolism: 7, 3
- Glyoxylate and dicarboxylate metabolism: 7, 14
- Fatty acid activation: 7, 5
- Phosphate and sulfur: 7, 1
- Cofactor and Prosthetic Group Metabolism: 7, 12
- Tyrosine metabolism: 6, 10
- Nucleotides and nucleic acids: 6, 2
- Aromatic Compounds Degradation, Nicotinic acid pathway: 6, 4
- Other Amino Acid Metabolism: 6, 8
- Redox Metabolism: 6, 4
- Phenylalanine, tyrosine and tryptophan biosynthesis: 6, 6
- Aromatic Compound degradation: 6, 4
- Glutamate metabolism: 6, 9
- Central Metabolism: 5, 8
- Alternate Carbon, Ascorbate and Aldarate Metabolism: 5, 3
- Nucleotides: 5, 4
- Methylglyoxal Metabolism: 5, 10
- Glyoxylate Metabolism: 5, 7
- Pyrimidine catabolism: 5, 4
- Carbohydrate Metabolism: 4, 3
- Selenoamino acid metabolism: 4, 2
- Vitamins and Cofactor Biosynthesis: 4, 2
- Purine metabolism: 4, 5
- Sulfur metabolism: 4, 5
- Glycine, serine and threonine metabolism: 4, 4
- Pyrimidine metabolism: 4, 2
- Heavy Metal Tolerance: 4, 3
- Folate biosynthesis: 4, 3
- Phenylalanine metabolism: 4, 8
- Glycolysis: 3, 3
- Lipid Metabolism: 3, 1
- Fructose and mannose metabolism: 3, 4
- Pentose and glucuronate interconversions: 3, 2
- Riboflavin metabolism: 3, 2
- Purine metabolism (De novo): 3, 4
- TCA cycle: 3, 4
- Tryptophan metabolism: 3, 5
- Lysine degradation: 3, 2
- Cell Envelope Biosynthesis, Cellulose Metabolism: 3, 4
- Membrane bioenergetics: 3, 2
- Glutathione metabolism: 3, 5
- Terpenoid backbone biosynthesis: 3, 3
- Fatty acid synthesis: 3, 1
- NAD Metabolism: 3, 4
- Vitamin B6 metabolism: 3, 3
- Alternate Carbon: 2, 2
- Benzoate degradation: 2, 5
- Aromatic Acid Breakdown: 2, 1
- Vitamins & Cofactor Biosynthesis: 2, 1
- Purine synthesis: 2, 1
- Transport of unknown mechanism: 2, 0
- Glycerolipid metabolism: 2, 5
- beta-Alanine metabolism: 2, 4
- ROS Detoxification: 2, 5
- Aromatic Compounds Degradation, Toluene Pathway: 2, 0
- Fatty acid biosynthesis: 2, 1
- Phenylacetyl-CoA pathway: 2, 4
- Inositol Metabolism: 2, 3
- PEP-dependent transporter: 2, 2
- Galactose metabolism: 2, 1
- Stickland Reaction: 2, 1
- Starch and sucrose metabolism: 2, 1
- Channel-type facilitator: 2, 3
- Biomass and maintenance functions: 2, 2
- Gluconeogenesis: 2, 1
- Inorganic polyphosphates metabolism: 2, 1
- Urea cycle and metabolism of amino groups: 1, 1
- Cofactor and Prosthetic Group Biosynthesis, Thiamine Metabolism: 1, 0
- Alternate Carbon and Nitrogen source, Hydroxy proline metabolism: 1, 1
- Amino acid metabolism: Valine, Leucine and Isoleucine biosynthesis: 1, 3
- Energy Production and Conversion: 1, 1
- Alternate Carbon, Butanediol Metabolism: 1, 3
- Pyruvate Met: 1, 1
- Coenzymes and prosthetic groups: 1, 2
- IMP Biosynthesis: 1, 1
- 1 2 Propanediol Catabolism: 1, 1
- Ubiquinone Biosynthesis: 1, 1
- Cofactor and Prosthetic Group Biosynthesis, Pantothenate and CoA Biosynthesis: 1, 1
- Urea cycle/amino group metabolism: 1, 1
- Alternate Carbon and Nitrogen source, Nucleotide Metabolism: 1, 1
- Carbon metabolism: 1, 3
- Sulfite metabolism: 1, 4
- Methane metabolism: 1, 5
- Energy Metabolism: 1, 1
- Photosynthesis: 1, 2
- Vitamin B12 and protoheme metabolism: 1, 0
- Membrane Metabolism: 1, 0
- Amino acid metabolism: Alanine, Aspartate and Glutamate metabolism: 1, 1
- Calvin cycle/Pentose phosphate pathway: 1, 1
- Hydrogen production: 1, 1
- Fatty acid elongation: 1, 1
- Cofactor and Prosthetic Group Biosynthesis, Terpenoid backbone biosynthesis: 1, 1
- Cysteine and methionine metabolism: 1, 1
- Inositol phosphate metabolism: 1, 1
- Nicotinate and nicotinamide metabolism: 1, 1
- Other: 1, 0
- D-Arginine and D-ornithine metabolism: 1, 1
- ORN transport: 1, 1
- Photorespiration/Glyoxylate Degredation: 1, 1
- Pantothenate and CoA biosynthesis: 1, 1
- Porphyrin and chlorophyll metabolism: 1, 0
- Aromatic Compounds Degradation, Phenylacetyl CoA Catabolom: 1, 1
- Aromatic Compounds Degradation, Homogentisate pathway: 1, 1
- Translation: 1, 2
- Pyridoxine Metabolism: 1, 1
- Oxidoreduction of electron transfer metabolites: 1, 1
- Thiamine metabolism: 1, 1
- Aminosugar metabolism: 1, 1
- Cell Wall/Membrane/Envelope Metabolism: 1, 1
- UREA CYCLE: 1, 8

Biomass reaction Biomass reaction: 0.000223 10-Formyltetrahydrofolate [cytosol] + 0.513689 L-Alanine [cytosol] + 0.000223 S-Adenosyl-L-methionine [cytosol] + 0.295792 L-Arginine [cytosol] + 0.241055 L-Asparagine [cytosol] + 0.241055 L-Aspartate [cytosol] + 54.1248 ATP [cytosol] + 0.005205 Calcium [cytosol] + 0.005205 Chloride [cytosol] + 0.000576 Coenzyme A [cytosol] + 0.0001 Co2+ [cytosol] + 0.133508 CTP [cytosol] + 0.000709 Copper [cytosol] + 0.09158 L-Cysteine [cytosol] + 0.026166 DATP [cytosol] + 0.027017 DCTP [cytosol] + 0.027017 DGTP [cytosol] + 0.026166 DTTP [cytosol] + 0.000223 Flavin adenine dinucleotide oxidized [cytosol] + 0.006715 Fe2+ [cytosol] + 0.007808 Iron (Fe3+) [cytosol] + 0.26316 L-Glutamine [cytosol] + 0.26316 L-Glutamate [cytosol] + 0.612638 Glycine [cytosol] + 0.215096 GTP [cytosol] + 48.6015 H2O [cytosol] + 0.094738 L-Histidine [cytosol] + 0.290529 L-Isoleucine [cytosol] + 0.195193 Potassium [cytosol] + 0.019456 KDO(2)-lipid IV(A) [periplasm] + 0.450531 L-Leucine [cytosol] + 0.343161 L-Lysine [cytosol] + 0.153686 L-Methionine [cytosol] + 0.008675 Magnesium [cytosol] + 0.000223 5,10-Methylenetetrahydrofolate [cytosol] + 0.000691 Manganese [cytosol] + 0.0001 Menaquinol 8 [cytosol] + 0.013894 Two disacharide linked murein units, pentapeptide crosslinked tetrapeptide (A2pm->D-ala) (middle of chain) [periplasm] + 0.001831 Nicotinamide adenine dinucleotide [cytosol] + 0.000447 Nicotinamide adenine dinucleotide phosphate [cytosol] + 0.017868 Phosphatidylethanolamine (dihexadecanoyl, n-C16:0) [cytosol] + 0.045946 Phosphatidylethanolamine (dihexadecanoyl, n-C16:0) [periplasm] + 0.054154 Phosphatidylethanolamine (dihexadec-9enoyl, n-C16:1) [cytosol] + 0.02106 Phosphatidylethanolamine (dihexadec-9enoyl, n-C16:1) [periplasm] + 0.185265 L-Phenylalanine [cytosol] + 0.000223 Protoheme [cytosol] + 0.221055 L-Proline [cytosol] + 0.000223 Pyridoxal 5'-phosphate [cytosol] + 0.000223 Riboflavin C17H20N4O6 [cytosol] + 0.215792 L-Serine [cytosol] + 0.000223 Siroheme [cytosol] + 0.004338 Sulfate [cytosol] + 0.000223 5,6,7,8-Tetrahydrofolate [cytosol] + 0.000223 Thiamine diphosphate [cytosol] + 0.253687 L-Threonine [cytosol] + 0.056843 L-Tryptophan [cytosol] + 0.137896 L-Tyrosine [cytosol] + 0.144104 UTP [cytosol] + 0.423162 L-Valine [cytosol] + 0.000341 Zinc [cytosol] => 53.95 ADP [cytosol] + 53.95 H+ [cytosol] + 53.9457 Phosphate [cytosol] + 0.773903 Diphosphate [cytosol]